AGORA2 Clostridium bifermentans ATCC 19299: Glycine, serine, alanine, and threonine metabolism
Organism: Clostridium bifermentans ATCC 19299
15 reactions and 23 genes.

reaction | equation | compartment | EC | gene rule | PMID
ASAD: aspartate-semialdehyde dehydrogenase | L-Aspartate 4-semialdehyde + NADP+ + phosphate <-> 4-Phospho-L-aspartate + H+ + NADPH | cytosol | 1.2.1.11 | g.208271.CDS.2366 or g.208271.CDS.2366 | -
ASPK: aspartate kinase | L-aspartate + ATP <-> 4-Phospho-L-aspartate + ADP | cytosol | 2.7.2.4 | g.208271.CDS.559 | -
CHOLD: choline dehydrogenase | Choline + NAD+ -> betaine aldehyde + H+ + NADH | cytosol | 1.1.1.-, 1.1.1.1 | g.208271.CDS.1306 or g.208271.CDS.3301 or g.208271.CDS.758 or g.208271.CDS.3314 | -
PGCDr: 3-Phospho-D-glycerateNAD+ 2-oxidoreductase | 3-Phospho-D-glycerate + NAD+ <-> 3-phosphonatooxypyruvate(3-) + H+ + NADH | cytosol | 1.1.1.95 | g.208271.CDS.2727 | -
PSP_L: Phosphoserine Phosphatase (L-Serine) | H2O + O-Phospho-L-serine -> phosphate + L-serine | cytosol | 3.1.3.3 | g.208271.CDS.775 | -
GHMT2: glycine hydroxymethyltransferase | L-serine + 5,6,7,8-Tetrahydrofolate -> Glycine + H2O + 5,10-Methylenetetrahydrofolate | cytosol | - | g.208271.CDS.551 | -
GCCa: glycine-cleavage complex | Glycine + H+ + Lipoylprotein -> S-Aminomethyldihydrolipoylprotein + CO2 | cytosol | 1.4.4.2 | (g.208271.CDS.2626 or g.208271.CDS.1147) or (g.208271.CDS.2646 or g.208271.CDS.1840) | -
GCCb: glycine cleavage complex | S-Aminomethyldihydrolipoylprotein + 5,6,7,8-Tetrahydrofolate -> Dihydrolipolprotein + 5,10-Methylenetetrahydrofolate + Ammonium | cytosol | 2.1.2.10 | (g.208271.CDS.1967 and g.208271.CDS.85) or g.208271.CDS.985 | -
GCCc: glycine-cleavage complex | Dihydrolipolprotein + NAD+ -> H+ + Lipoylprotein + NADH | cytosol | 1.8.1.4 | g.208271.CDS.965 or (g.208271.CDS.85 and unknown gene) or ((g.208271.CDS.1840 or g.208271.CDS.2646) and g.208271.CDS.85 and (g.208271.CDS.2626 or g.208271.CDS.1147)) | -
GLYAT: glycine C-acetyltransferase | Acetyl-CoA + Glycine <-> L-2-amino-3-oxobutanoic acid + CoA | cytosol | 2.3.1.29 | g.208271.CDS.929 | -
SPTc: serine-pyruvate aminotransferase | Pyruvate + L-serine <-> L-alanine + 3-hydroxypyruvate | cytosol | 2.6.1.51 | unknown gene and g.208271.CDS.2876 | -
SARCOX: sarcosine oxidase | H2O + O2 + Sarcosine -> formaldehyde + Glycine + Hydrogen peroxide | cytosol | 1.5.3.1 | g.208271.CDS.877 and unknown gene | -
THRD: L-threonine dehydrogenase | NAD+ + L-threonine -> L-2-amino-3-oxobutanoic acid + H+ + NADH | cytosol | 1.1.1.103 | g.208271.CDS.503 or g.208271.CDS.503 | -
THRD_L: L-Threonine Deaminase | L-threonine -> 2-Oxobutanoate + Ammonium | cytosol | 4.3.1.19 | g.208271.CDS.1286 or g.208271.CDS.2662 | -
OBDHc: 2-Oxobutanoate Dehydrogenase, Cytosolic | 2-Oxobutanoate + CoA + NAD+ -> CO2 + NADH + Propanoyl-CoA | cytosol | - | - | -

Genes: g.208271.CDS.2366, g.208271.CDS.559, g.208271.CDS.1306, g.208271.CDS.3301, g.208271.CDS.758, g.208271.CDS.3314, g.208271.CDS.2626, g.208271.CDS.1147, g.208271.CDS.2646, g.208271.CDS.1840, g.208271.CDS.1967, g.208271.CDS.85, g.208271.CDS.985, g.208271.CDS.965, g.208271.CDS.551, g.208271.CDS.929, g.208271.CDS.2727, g.208271.CDS.775, g.208271.CDS.877, g.208271.CDS.2876, g.208271.CDS.503, g.208271.CDS.1286, g.208271.CDS.2662